ecoli_k12_genome (kshitijtandon/fisabio-gapseq-workshop): lactose degradation III
Organism: an organism or community that the file does not name
6 reactions and 2 genes.

- H2O + LACT -> D-Glucose + Galactose in the cytosol. Lactose galactohydrolase (EC 3.2.1.108), encoded by NP_414878.1 or YP_026199.1.
- H2O + beta-Lactose -> beta-D-Glucose + beta D-Galactose in the cytosol. Lactose galactohydrolase (EC 3.2.1.108), encoded by NP_414878.1 or YP_026199.1.
- H2O + LACT -> Galactose + ALPHA-D-GLUCOSE in the cytosol. Lactose galactohydrolase (EC 3.2.1.108), encoded by NP_414878.1 or YP_026199.1.
- H2O + LACT -> beta D-Galactose + ALPHA-D-GLUCOSE in the cytosol. Lactose galactohydrolase (EC 3.2.1.108), encoded by NP_414878.1 or YP_026199.1.
- H2O + LACT -> beta-D-Glucose + beta D-Galactose in the cytosol. Lactase (EC 3.2.1.108), encoded by NP_414878.1 or YP_026199.1.
- H2O + beta-Lactose -> D-Glucose + Galactose in the cytosol. Lactose galactohydrolase (EC 3.2.1.108), encoded by NP_414878.1 or YP_026199.1.